# RNA degradation - Cupriavidus sp. DF5525
KEGG pathway cupd03018
Organism: Cupriavidus sp. DF5525 (Prokaryotes > Bacteria > Betaproteobacteria > Cupriavidus)
Genes are placed on KEGG's reference pathway by orthology. The organism may not use every step.
Only part of this genome's gene assignments is listed here.
Class: Genetic Information Processing > Folding, sorting and degradation

[Genes]
* ppk1 (ABNX08_014570): polyphosphate kinase [K00937; EC 2.7.4.1]
* ppk1 (ABNX08_021415): polyphosphate kinase [K00937; EC 2.7.4.1]
* rho (ABNX08_014425): transcription termination factor Rho [K03628]
* groL (ABNX08_003600): chaperonin GroEL [K04077; EC 5.6.1.7]
* groL (ABNX08_008715): chaperonin GroEL [K04077; EC 5.6.1.7]
* groL (ABNX08_008945): chaperonin GroEL [K04077; EC 5.6.1.7]
* ppk2 (ABNX08_004665): polyphosphate kinase [K22468; EC 2.7.4.34]
* ppk2 (ABNX08_005770): polyphosphate kinase [K22468; EC 2.7.4.34]
* ppk2 (ABNX08_006395): polyphosphate kinase [K22468; EC 2.7.4.34]
